One subsystem of Model Exported from COBRA Toolbox (hongzhonglu/yeast_GEM_multi_omics_analysis), a genome-scale metabolic model of Saccharomyces cerevisiae S288C: 21 reactions and 23 genes.

1. 5'-methylthioadenosine phosphorylase
   5'-S-methyl-5'-thioadenosine + phosphate -> adenine + S-methyl-5-thio-alpha-D-ribose 1-phosphate  (cytoplasm)
   Genes: MEU1 [YLR017W]

2. 5-methylthioribose-1-phosphate isomerase
   S-methyl-5-thio-alpha-D-ribose 1-phosphate <-> S-methyl-5-thio-D-ribulose 1-phosphate  (cytoplasm)
   Genes: MRI1 [YPR118W]

3. 5-methylthio-5-deoxy-D-ribulose 1-phosphate dehydratase
   S-methyl-5-thio-D-ribulose 1-phosphate -> 5-(methylsulfanyl)-2,3-dioxopentyl phosphate + H2O  (cytoplasm)
   Genes: MDE1 [YJR024C]
   Note: MetaNetX ID curated (PR #220)

4. 2,3-diketo-5-methylthio-1-phosphopentane degradation reaction
   5-(methylsulfanyl)-2,3-dioxopentyl phosphate + 3 H2O -> 4-methylthio-2-oxobutanoate + formate + 6 H+ + phosphate  (cytoplasm)
   Genes: UTR4 [YEL038W] and ADI1 [YMR009W]

5. 2-keto-4-methylthiobutyrate transamination
   4-methylthio-2-oxobutanoate + L-glutamate -> 2-oxoglutarate + L-methionine  (cytoplasm)
   Genes: BAT1 [YHR208W] or BAT2 [YJR148W] or ARO8 [YGL202W] or ARO9 [YHR137W]

6. 2-aminobutanoate:2-oxoglutarate aminotransferase
   2-oxobutanoate + L-glutamate <-> 2-oxoglutarate + 2-aminobutanoate  (cytoplasm)
   Note: added after the Biolog update (PR #149); 2-aminobutanoate_N Source

7. methionine adenosyltransferase
   ATP + H2O + L-methionine -> diphosphate + phosphate + S-adenosyl-L-methionine  (cytoplasm)
   Genes: SAM2 [YDR502C] or SAM1 [YLR180W]

8. homocysteine S-methyltransferase
   L-homocysteine + S-adenosyl-L-methionine -> H+ + L-methionine + S-adenosyl-L-homocysteine  (cytoplasm)
   Genes: MHT1 [YLL062C] or SAM4 [YPL273W]

9. N-Acyl-Aliphatic-L-Amino Acid Amidohydrolase
   H2O + N(alpha)-acetyl-L-methionine <-> acetate + L-methionine  (cytoplasm)
   Note: added after the Biolog update (PR #149); N(alpha)-acetyl-L-methionine_S Source

10. adenosylhomocysteinase
   H2O + S-adenosyl-L-homocysteine -> adenosine + L-homocysteine  (cytoplasm)
   Genes: SAH1 [YER043C]

11. methionine synthase
   5-methyltetrahydrofolate + L-homocysteine -> L-methionine + THF  (cytoplasm)
   Genes: MET6 [YER091C]
   Note: model.S(601,584) curated (PR #222)

12. O4-succinyl-L-homoserine:hydrogen sulfide S-(3-amino-3-carboxypropyl)transferase; O-succinyl-L-homoserine succinate-lyase (adding hydrogen sulfide)
   hydrogen sulfide + O-succinyl-L-homoserine <-> L-homocysteine + succinate  (cytoplasm)
   Genes: STR2 [YJR130C] or HSU1 [YLL058W] or YML082W

13. O-succinylhomoserine lyase (L-cysteine)
   L-cysteine + O-succinyl-L-homoserine <-> H+ + L-cystathionine + succinate  (cytoplasm)
   Genes: HSU1 [YLL058W] or YML082W or CYS3 [YAL012W]

14. cystathionine g-lyase
   H2O + L-cystathionine -> 2-oxobutanoate + ammonium + L-cysteine  (cytoplasm)
   Genes: CYS3 [YAL012W]

15. Amino-Acid N-Acetyltransferase
   CoA + H+ + N-acetyl-L-cysteine <-> acetyl-CoA + L-cysteine  (cytoplasm)

16. homoserine O-trans-acetylase
   acetyl-CoA + L-homoserine -> CoA + O-acetyl-L-homoserine  (cytoplasm)
   Genes: MET2 [YNL277W]

17. O-acetylhomoserine (thiol)-lyase
   hydrogen sulfide + O-acetyl-L-homoserine -> acetate + L-homocysteine  (cytoplasm)
   Genes: MET17 [YLR303W]
   Note: model.S(601,655) curated (PR #222)

18. O-Succinyl-L-homoserine succinate-lyase (deaminating; 2-oxobutanoate-forming)
   H2O + O-succinyl-L-homoserine -> 2-oxobutanoate + ammonium + H+ + succinate  (cytoplasm)
   Genes: HSU1 [YLL058W] or YML082W
   Note: added after new annotation (PR #142) | rxnDirection curated (PR #227)

19. Iron sulfur cluster assembly protein 2, mitochondrial (Iron sulfur cluster scaffold protein 2)
   S-sulfanyl-[L-cysteine desulfurase] + [disordered-form [Fe-S] cluster scaffold protein] -> S-sulfanyl-[cysteine desulfurase]-[disordered-form scaffold protein] complex  (cytoplasm)
   Genes: ISU2 [YOR226C] or ISU1 [YPL135W]
   Note: added after new annotation (PR #142)

20. 3-Sulfino-L-alanine 4-carboxy-lyase
   H2O + 3-sulfino-L-alanine -> H+ + L-alanine + sulphite  (cytoplasm)

21. L-cysteate bisulfite-lyase (deaminating)
   H2O + L-cysteate -> ammonium + H+ + pyruvate + sulphite  (cytoplasm)

Genes: UTR4, ADI1, BAT1, BAT2, ARO8, ARO9, MEU1, MDE1, MRI1, SAH1, CYS3, MHT1, SAM4, MET2, SAM2, SAM1, MET6, MET17, HSU1, YML082W, ISU2, ISU1, STR2

Subsystem: Cysteine and methionine metabolism